One subsystem of 585528.19 (emmamglass/bacterialvaginosis_interactions), a genome-scale metabolic model of Gardnerella vaginalis ATCC 14018 = JCM 11026: 7 reactions and 6 genes.
The model file names no subsystems; reactions are grouped by the subsystem or pathway that their identifiers have in BiGG, VMH, KEGG or MetaCyc, so a group may be only a fragment of its pathway.
Gene identifiers with a prefix, such as gvg:HMPREF0421_20312, appear to be sequence matches in KEGG and can belong to other species.

- Glycerol-3-phosphate + NAD <-> Glycerone-phosphate + NADH + H+ in the cytosol. 1.1.1.8-RXN (EC 1.1.1.94), encoded by gvg:HMPREF0421_20312.
- NADP + Glycerol-3-phosphate <-> NADPH + H+ + Glycerone-phosphate in the cytosol. Glycerol-3-Phosphate Dehydrogenase (Nad(P)+)-(Nadp) (EC 1.1.1.94), encoded by gvg:HMPREF0421_20312.
- CTP + 1,2-diacyl-sn-glycerol 3-phosphate <-> PPi + CDP-diacylglycerol in the cytosol. CTP:phosphatidate cytidyltransferase (EC 2.7.7.41), encoded by gvg:HMPREF0421_20811.
- CDP-diacylglycerol + Glycerol-3-phosphate <-> CMP + Phosphatidylglycerophosphate + H+ in the cytosol. CDPdiacylglycerol:sn-glycerol-3-phosphate 3-phosphatidyltransferase (EC 2.7.8.5), encoded by gvg:HMPREF0421_20860 or gvg:HMPREF0421_20870.
- Phosphatidylglycerol + CDP-diacylglycerol <-> Cardiolipin + CMP + H+ in the cytosol. Cdp-Diacylglycerol:Phosphatidylglycerol 3-Phosphatidyltransferase (EC 2.7.8.-), encoded by gvg:HMPREF0421_20814.
- ps_BS + H+ <-> Phosphatidylethanolamine + CO2 in the cytosol. Phsophatidyl-L-serine carboxy-lyase (EC 4.1.1.65), encoded by tts:Ththe16_1193.
- CTP + Glycerol-3-phosphate <-> CDPglycerol + PPi in the cytosol. CTP:sn-glycerol-3-phosphate cytidylyltransferase (EC 2.7.7.39), no gene assigned.

Subsystem: Glycerophospholipid metabolism